Path2Models BMID000000141717: Toluene degradation
Organism: Flavobacterium branchiophilum (strain FL-15)
1 reaction and 1 gene.
The model assigns no subsystems; reactions are grouped by the KEGG pathway of their KEGG reaction, so a group may be only a fragment of its pathway. Arrows are two-way because the pipeline did not curate directions.

1. R05599, EC 4.2.1.-
   H2O + (E)-2-benzylidenesuccinyl-CoA(5-) <-> 2-carboxymethyl-3-hydroxyphenylpropionyl-CoA  (intracellular)
   Genes: MetaCyc_GHGD_1501_MONOMER